Acidaminococcus fermentans DSM 20731 (complicatedZ/CGP): Tetrahydrobiopterin
Organism: Acidaminococcus fermentans DSM 20731
3 reactions and 4 genes.
The model file names no subsystems; reactions are grouped by the subsystem or pathway that their identifiers have in BiGG, VMH, KEGG or MetaCyc, so a group may be only a fragment of its pathway.

reaction | equation | compartment | EC | gene rule | PMID
Tetrahydrobiopterin-4A-Carbinolamine Dehydratase | 4a-hydroxytetrahydrobiopterin -> 6,7-dihydrobiopterin + H2O | cytosol | - | RMET_RS17755 | -
6, 7-Dihydropteridine Reductase | 6,7-dihydrobiopterin + H+ + NADH -> NAD+ + 5,6,7,8-tetrahydrobiopterin | cytosol | 1.5.1.34 | DJ41_RS13980 or DJ41_RS16780 | -
6-Pyruvoyltetrahydropterin Synthase | 7,8-dihydroneopterin 3-triphosphate(4-) -> 6-pyruvoyl-5,6,7,8-tetrahydropterin + triphosphate(5-) | cytosol | 4.2.3.12 | 435591.18.peg.1326 | -

Genes: DJ41_RS13980, DJ41_RS16780, RMET_RS17755, 435591.18.peg.1326